Pathway: Amino sugar and nucleotide sugar metabolism - Halomonas sp. SF2003
KEGG pathway haf00520
Organism: Halomonas sp. SF2003 (Prokaryotes > Bacteria > other Gammaproteobacteria > Halomonas)
The steps and any description are KEGG's general ones. This genome's genes are matched to them by orthology.
Class: Metabolism > Glycan biosynthesis and metabolism

UDP-MurNAc biosynthesis, Fru-6P => UDP-MurNAc (module M00995, complete in this genome):
1. D-Fructose 6-phosphate => D-Glucosamine 6-phosphate. L-Glutamine + D-Fructose 6-phosphate <=> L-Glutamate + D-Glucosamine 6-phosphate (R00768, EC 2.6.1.16). Catalysed by glutamine---fructose-6-phosphate transaminase (isomerizing): glmS (C8233_11355), glmS (C8233_17120).
2. D-Glucosamine 6-phosphate <=> alpha-D-Glucosamine 1-phosphate. alpha-D-Glucosamine 1-phosphate <=> D-Glucosamine 6-phosphate (R02060, EC 5.4.2.10). Catalysed by phosphoglucosamine mutase: C8233_10420.
3. alpha-D-Glucosamine 1-phosphate => N-Acetyl-alpha-D-glucosamine 1-phosphate. Acetyl-CoA + alpha-D-Glucosamine 1-phosphate <=> CoA + N-Acetyl-alpha-D-glucosamine 1-phosphate (R05332, EC 2.3.1.157). Catalysed by bifunctional UDP-N-acetylglucosamine pyrophosphorylase / glucosamine-1-phosphate N-acetyltransferase: glmU (C8233_11345).
4. N-Acetyl-alpha-D-glucosamine 1-phosphate => UDP-N-acetyl-alpha-D-glucosamine. UTP + N-Acetyl-alpha-D-glucosamine 1-phosphate <=> Diphosphate + UDP-N-acetyl-alpha-D-glucosamine (R00416, EC 2.7.7.23). Catalysed by bifunctional UDP-N-acetylglucosamine pyrophosphorylase / glucosamine-1-phosphate N-acetyltransferase: glmU.
5. UDP-N-acetyl-alpha-D-glucosamine => UDP-N-acetyl-3-(1-carboxyvinyl)-D-glucosamine. Phosphoenolpyruvate + UDP-N-acetyl-alpha-D-glucosamine <=> UDP-N-acetyl-3-(1-carboxyvinyl)-D-glucosamine + Orthophosphate (R00660, EC 2.5.1.7). Catalysed by UDP-N-acetylglucosamine 1-carboxyvinyltransferase: murA (C8233_07585).
6. UDP-N-acetyl-3-(1-carboxyvinyl)-D-glucosamine => UDP-N-acetylmuramate. UDP-N-acetylmuramate + NAD+ <=> UDP-N-acetyl-3-(1-carboxyvinyl)-D-glucosamine + NADH + H+ (R03191, EC 1.3.1.98). Catalysed by UDP-N-acetylmuramate dehydrogenase: C8233_06675. Alternatively: UDP-N-acetylmuramate + NADP+ <=> UDP-N-acetyl-3-(1-carboxyvinyl)-D-glucosamine + NADPH + H+ (R03192, EC 1.3.1.98). Catalysed by UDP-N-acetylmuramate dehydrogenase: C8233_06675.

UDP-MurNAc biosynthesis, anhMurNAc => UDP-MurNAc (module M00996, complete in this genome):
1. 1,6-Anhydro-N-acetyl-beta-muramate => N-Acetylmuramic acid 6-phosphate. ATP + 1,6-Anhydro-N-acetyl-beta-muramate + H2O <=> ADP + N-Acetylmuramic acid 6-phosphate (R12755, EC 2.7.1.170). Catalysed by anhydro-N-acetylmuramic acid kinase: C8233_10250.
2. N-Acetylmuramic acid 6-phosphate => N-Acetylmuramate. N-Acetylmuramic acid 6-phosphate + H2O <=> N-Acetylmuramate + Orthophosphate (R11785, EC 3.1.3.105). Catalysed by N-acetyl-D-muramate 6-phosphate phosphatase: C8233_02420.
3. N-Acetylmuramate => N-Acetylmuramic acid alpha-1-phosphate. N-Acetylmuramate + ATP <=> N-Acetylmuramic acid alpha-1-phosphate + ADP (R11024, EC 2.7.1.221). Catalysed by N-acetylmuramate 1-kinase: C8233_13455.
4. N-Acetylmuramic acid alpha-1-phosphate => UDP-N-acetylmuramate. N-Acetylmuramic acid alpha-1-phosphate + UTP <=> UDP-N-acetylmuramate + Diphosphate (R11025, EC 2.7.7.99). Catalysed by N-acetyl-alpha-D-muramate 1-phosphate uridylyltransferase: C8233_13450.

UDP-Glc biosynthesis, Glc => UDP-Glc (module M00549, complete in this genome):
1. alpha-D-Glucose => alpha-D-Glucose 6-phosphate. ATP + alpha-D-Glucose <=> ADP + alpha-D-Glucose 6-phosphate (R01786, EC 2.7.1.2). Catalysed by glucokinase: glk (C8233_15395).
2. alpha-D-Glucose 6-phosphate <=> D-Glucose 1-phosphate. D-Glucose 1-phosphate <=> alpha-D-Glucose 6-phosphate (R00959, EC 5.4.2.2). Catalysed by phosphomannomutase / phosphoglucomutase: C8233_12790.
3. D-Glucose 1-phosphate <=> UDP-glucose. UTP + D-Glucose 1-phosphate <=> Diphosphate + UDP-glucose (R00289, EC 2.7.7.9). Catalysed by UTP--glucose-1-phosphate uridylyltransferase: galU (C8233_00190), galU (C8233_02405).

UDP-GlcA/GalA biosynthesis, UDP-Glc => UDP-GlcA => UDP-GalA (module M00999, complete in this genome):
1. UDP-glucose => UDP-glucuronate. UDP-glucose + H2O + 2 NAD+ <=> UDP-glucuronate + 2 NADH + 2 H+ (R00286, EC 1.1.1.22). Catalysed by UDPglucose 6-dehydrogenase: C8233_00165, C8233_02400, C8233_16465, C8233_17115, C8233_17830.
2. UDP-glucuronate <=> UDP-D-galacturonate (R01385, EC 5.1.3.6). Catalysed by UDP-glucuronate 4-epimerase: C8233_04975.

Further reactions:
* D-Mannose 6-phosphate <=> D-Mannose 1-phosphate (R01818, EC 5.4.2.8). Catalysed by phosphomannomutase / phosphoglucomutase: C8233_12790.
* UDP-glucose <=> UDP-alpha-D-galactose (R00291, EC 5.1.3.2). Catalysed by UDP-glucose 4-epimerase: galE (C8233_16450).
* N-Acetyl-D-glucosamine => N-Acetyl-alpha-D-glucosamine 1-phosphate. N-Acetyl-D-glucosamine + ATP <=> N-Acetyl-alpha-D-glucosamine 1-phosphate + ADP (R08968, EC 2.7.1.162, 2.7.1.-). Catalysed by N-acetylmuramate 1-kinase: C8233_13455.
* Chitobiose => N-Acetyl-D-glucosamine. Chitobiose + H2O <=> 2 N-Acetyl-D-glucosamine (R00022, EC 3.2.1.52). Catalysed by beta-N-acetylhexosaminidase: C8233_06825.
* alpha-D-Glucose 6-phosphate <=> beta-D-Fructose 6-phosphate (R02740, EC 5.3.1.9). Catalysed by glucose-6-phosphate isomerase: C8233_05840, C8233_15385.
* alpha-D-Glucose 6-phosphate <=> D-Fructose 6-phosphate (R13199, EC 5.3.1.9). Catalysed by glucose-6-phosphate isomerase: C8233_05840, C8233_15385.
* D-Glucose 1-phosphate => dTDP-glucose. dTTP + D-Glucose 1-phosphate <=> Diphosphate + dTDP-glucose (R02328, EC 2.7.7.24). Catalysed by glucose-1-phosphate thymidylyltransferase: rfbA (C8233_00175).
* D-Fructose => D-Fructose 6-phosphate. ATP + D-Fructose <=> ADP + D-Fructose 6-phosphate (R00760, EC 2.7.1.4). Catalysed by fructokinase: C8233_04140, C8233_15380.

Modules complete in this genome:
* UDP-Glc biosynthesis, Glc => UDP-Glc (M00549)
* UDP-GlcNAc biosynthesis, prokaryotes, Fru-6P => UDP-GlcNAc (M00909)
* UDP-MurNAc biosynthesis, Fru-6P => UDP-MurNAc (M00995)
* UDP-GlcA/GalA biosynthesis, UDP-Glc => UDP-GlcA => UDP-GalA (M00999)
* UDP-MurNAc biosynthesis, anhMurNAc => UDP-MurNAc (M00996)
